Nitrotoluene degradation in Corynebacterium pseudotuberculosis
Subsystem of 1719.86 (emmamglass/Bacterial_Pathogens_GENRE_Database), a genome-scale metabolic model of Corynebacterium pseudotuberculosis. It holds 3 reactions and 1 gene.
The model file names no subsystems; reactions are grouped by the subsystem or pathway that their identifiers have in BiGG, VMH, KEGG or MetaCyc, so a group may be only a fragment of its pathway.
Gene identifiers with a prefix, such as cpl:Cp3995_0313, appear to be sequence matches in KEGG and can belong to other species.

1. rxn07804, EC 1.-.-.-
   Trinitrotoluene + 2 NADPH + 2 H+ ⇌ 4-Hydroxylamino-2,6-dinitrotoluene + H2O + 2 NADP  (cytosol)
   Genes: cpl:Cp3995_0313

2. rxn07807, EC 1.-.-.-
   2 NADH + 2 H+ + Trinitrotoluene ⇌ H2O + 2 NAD + 4-Hydroxylamino-2,6-dinitrotoluene  (cytosol)
   Genes: cpl:Cp3995_0313

3. rxn07832, EC 1.-.-.-
   2 NADH + 2 H+ + Trinitrotoluene ⇌ 2-Hydroxylamino-4,6-dinitrotoluene + H2O + 2 NAD  (cytosol)
   Genes: cpl:Cp3995_0313